Exchange/demand reaction in Escherichia coli O104 H4 str 09 7901
Subsystem of AGORA2 Escherichia coli O104 H4 str 09 7901, a genome-scale metabolic model of Escherichia coli O104 H4 str 09 7901, version 2.01. It holds 582 reactions and 112 genes.

reaction | equation | compartment | EC | gene rule | PMID
DM_atp_c_: Demand for ATP, Cytosolic | ATP + H2O => ADP + H+ + phosphate | cytosol | - | - | -
dreplication: DNA replication | => DNA replication | cytosol | - | EUEG_RS06085 and EUEG_RS20555 and EUEG_RS15640 and unknown genes and (WP_000059111.1 or EUEG_RS02705) and EUEG_RS02130 and (EUEG_RS10810 or WP_001281218.1) and unknown gene and EUEG_RS16720 and unknown gene and (WP_000072067.1 or EUEG_RS02720) and unknown gene and EUEG_RS09480 and EUEG_RS22035 and EUEG_RS00870 and EUEG_RS01520 and EUEG_RS19825 and unknown gene and EUEG_RS02710 and (WP_001260358.1 or WP_000918827.1 or EUEG_RS21495 or EUEG_RS05915) and EUEG_RS06125 | -
pbiosynthesis: Protein biosynthesis | => Protein biosynthesis | cytosol | - | EUEG_RS04845 and EUEG_RS13825 and EUEG_RS05115 and unknown gene and EUEG_RS01260 and EUEG_RS23820 and EUEG_RS08540 and EUEG_RS08990 and EUEG_RS01270 and (WP_000004454.1 or EUEG_RS04880) and EUEG_RS11360 and EUEG_RS23565 and EUEG_RS02700 and EUEG_RS18135 and EUEG_RS20285 and EUEG_RS13435 and EUEG_RS19815 and (EUEG_RS01515 or EUEG_RS21380) and EUEG_RS04675 and EUEG_RS12660 and unknown gene and EUEG_RS08215 and EUEG_RS03420 and unknown gene and EUEG_RS22805 and EUEG_RS23835 and EUEG_RS03425 and EUEG_RS04790 and EUEG_RS13420 and EUEG_RS04730 and EUEG_RS04720 and EUEG_RS04680 and EUEG_RS04800 and EUEG_RS04825 and EUEG_RS22110 and EUEG_RS04795 and unknown gene and EUEG_RS04835 and EUEG_RS04735 and EUEG_RS13425 and EUEG_RS04830 and (EUEG_RS07185 or EUEG_RS00540) and EUEG_RS04755 and EUEG_RS04765 and EUEG_RS05320 and EUEG_RS09540 and EUEG_RS04745 and EUEG_RS04770 and EUEG_RS04775 and EUEG_RS03035 and EUEG_RS05315 and EUEG_RS04740 and EUEG_RS04725 and (EUEG_RS04820 or EUEG_RS21385) and EUEG_RS04715 and EUEG_RS13430 and EUEG_RS05120 and EUEG_RS05920 and EUEG_RS01265 and EUEG_RS08525 and EUEG_RS04805 and EUEG_RS04780 and EUEG_RS04810 and EUEG_RS04750 and EUEG_RS22795 and EUEG_RS13440 and EUEG_RS04465 and EUEG_RS04785 and EUEG_RS18325 and EUEG_RS12605 and EUEG_RS03030 and EUEG_RS04760 and EUEG_RS23825 and EUEG_RS05420 and EUEG_RS22015 and EUEG_RS04710 and EUEG_RS16770 | -
rtranscription: RNA transcription | => RNA transcription | cytosol | - | EUEG_RS01250 and unknown genes and EUEG_RS08725 and unknown gene and EUEG_RS01255 and (EUEG_RS05910 or WP_000437371.1) and EUEG_RS08535 and EUEG_RS04840 and EUEG_RS10150 and EUEG_RS05965 and (EUEG_RS05400 or WP_001031057.1) and (WP_000239730.1 or EUEG_RS02695) | -
Boundary reactions, cytosol, leaves the system: 4-Hydroxy-benzyl alcohol; 5-deoxyribose; 5-Methylthio-D-ribose; S-Adenosyl-4-methylthio-2-oxobutanoate; glycolaldehyde; Hydroquinone; Sodium; Biotin; 5-Deoxyadenosine; glycine betaine; KDO(2)-lipid IV(A) with laurate; [ThiS protein].
Boundary reactions, cytosol, both ways: 4,5-dihydroxy-2,3-pentanedione; Produced biomass; 5,6-Dimethylbenzimidazole; Sulfur; Thiocarboxy-[ThiS protein].
Boundary reactions, extracellular space, both ways: 1,5-Diaminopentane; 1-hydroxy S-ibuprofen; 1-hydroxy S-ibuprofen-glucuronide; 1-OH-midazolam-glucuronide; 1-OH-midazolam; 2-Dehydro-3-deoxy-D-gluconate; 2-Demethylmenaquinone 8; 2-hydroxy-atorvastatin-acid / ortho-hydroxy-atorvastatin acid; 2-hydroxy-atorvastatin-acyl-glucuronide; 2-hydroxy-atorvastatin-lactone / ortho-hydroxy-atorvastatin lactone; 2-hydroxy-atorvastatin-lactone-glucuronide; 2-hydroxy-S-ibuprofen; 2-hydroxy S-ibuprofen-glucuronide; 2-Oxobutanoate; 2-Hydroxycarbamazepine; 2-Hydroxy Carbamazepine Glucuronide; 2-Hydroxymetronidazole; 2-Hydroxymetronidazole Glucuronide; L-dopa; 3-hydroxy S-ibuprofen; 3-hydroxy S-ibuprofen-glucuronide; 3-methoxy-acetaminophen; 3-Hydroxycarbamazepine; 3-Hydroxy Carbamazepine Glucuronide; 3-Hydroxydesloratadine; 3-Hydroxydesloratadine Glucuronide; 3-Hydroxy N-Desethylamiodarone (3-Hydroxy_MDEA) (M8); 3-Hydroxy N-Desethylamiodarone Glucuronide (3-Hydroxy_MDEA_Glc) (M15); 3-Hydroxymorphinan; 3-Hydroxymorphinan O-Glucuronide; 4-Aminobutanoate; 4-Aminobenzoate; 4-Dehydroxytempol; 4-Dehydroxytempol 1-O-Glucuronide; 4-OH-midazolam-glucuronide; (4-hydroxyphenyl)acetaldehyde; 4-Hydroxydiclofenac; 4-Hydroxydiclofenac Glucuronide; 4-Hydroxybenzyl Ketoprofen; 4-Hydroxybenzyl Ketoprofen Glucuronide; 4-Hydroxy Levamisole (M1); 4-Hydroxy Levamisole Glucuronide; 4-Hydroxymethamphetamine; 4-Hydroxymethamphetamine Glucuronide; 4-Hydroxypropanolol; 4-Hydroxypropranolol Glucuronide; 4-Hydroxytriazolam; 4-Hydroxy Triazolam Glucuronide; 4-Hydroxyvoriconazole; 4-Hydroxyvoriconazole Glucuronide; 4-OH-midazolam; 5-Aminosalicylic Acid (Mesalamine); 5-Fluorouracil; 5-Methyltetrahydrofolate; 5-Hydroxy-Sulfapyridine; 5-Hydroxy-Sulfapyridine-O-Glucuronide; 5-hydroxy-fluvastatin; 5-hydroxy-fluvastatin-glucuronide; 6-beta-OH-gliclazide; 6-beta-OH-gliclazide-glucuronide; 6-hydroxy-fluvastatin; 6-hydroxy-fluvastatin-glucuronide; 7-Aminoclonazepam; 7-beta-OH-gliclazide; 7-beta-OH-gliclazide-glucuronide; 7-Dehydrochenodeoxycholate; 3alpha,12alpha-Dihydroxy-7-oxo-5beta-cholanate; 7-hydroxy-Efavirenz; 7-hydroxy-Efavirenz Glucuronide; 8,14-Dihydroxyefavirenz; 8,14-Dihydroxyefavirenz Glucuronide; 8-hydroxy-Efavirenz; 8-hydroxy-Efavirenz Glucuronide; chenodeoxycholate; L-cysteate(1-); N-Hydroxylated Phenacetin; N-Hydroxylated Phenacetin Glucuronide; R-6-Hydroxywarfarin; R-6-Hydroxywarfarin Glucuronate; R-7-Hydroxywarfarin; R-7-Hydroxy Warfarin Glucuronate; R-8-Hydroxywarfarin; R-8-Hydroxywarfarin Glucuronate; S-4-Hydroxywarfarin; S-4-Hydroxywarfarin Glucuronate; S-6-Hydroxywarfarin; S-6-Hydroxywarfarin Glucuronate; Acetate; N-Acetyl-5-Aminosalicylic Acid; Acetyl 4-Aminobenzoylglycine; Acetyl 4-Aminobenzoylglycine Glucuronide; Acetaldehyde; N-acetyl-D-glucosamine; N-Acetylisoniazid; acetaminophen/ paracetamol; Acetaminophen Glucuronide; Acetaminophen glucuronide; Adenosine; Adenosylcobalamin; 2-Oxoglutarate; D-alanine; L-alanine; L-alanyl-L-aspartate; L-alanyl-L-glutamine; L-alanyl-L-glutamate; L-alanylglycine; L-alanyl-L-histidine; L-alanyl-L-leucine; L-alanyl-L-threonine; Allantoin; 4-Hydroxyalprazolam; 4-Hydroxyalprazolam Glucuronide; Alpha-Hydroxyalprazolam; Alpha-Hydroxyalprazolam Glucuronide; Desmethylalfentanil (AM14); Desmethylalfentanil Glucuronide (AM14 Glucuronide); AM1c (cyclosporine); AM1c-glucuronide (cyclosporine); N-(4-Hydroxyphenyl)Propanamide (AM5); N-(4-Hydroxyphenyl)Propanamide Glucuronide (AM5 Glucuronide); Desmethylnoralfentanil (AM6); Desmethylnoralfentanil Glucuronide (AM6 Glucuronide); Amiodarone; Carboxylamiodarone (M12); Carboxylamiodarone Glucuronide (M19); Amiodarone Glucuronide (M16); 4-Aminobenzoylglycine; 4-Aminobenzoylglycine Glucuronide; Oxidation Product Of M3 M6; Amantadine M6 Glucuronide; 7-Amino Nitrozepam; L-arabinose; Arbutin; L-arginine; L-asparagine; arsenite; arsenate; L-aspartate; atorvastatin-acid; atorvastatin-acyl-glucuronide / G2; atorvastatin-ether-glucuronide -G1; atorvastatin-lactone; atorvastatin-lactone-ether-glucuronide / G3; (Bis-(P-Hydroxyphenyl)-Pyridyl-2-Methane; Bis-(P-Hydroxy-Phenyl)-Pyridyl-2-Methane Glucuronide; BILR 355; BILR M10; BILR M12; BILR M14; BILR M15.
Boundary reactions, extracellular space, both ways: BILR M16; BILR M7; Bosentan; Bosentan Glucuronide; Biotin; butanesulfonate; benzoate; Benzoic Acid Glucuronide; Benzamide; calcium(2+); S-carboxy ibuprofen; S-carboxy ibuprofen glucuronide; Cob(I)alamin; Cob(II)alamin; Carbamazepine; Carbamazepine Glucuronide; Cadmium; CD6168; CD6168 Glucuronide; cellobiose; L-cysteinylglycine; Chloramphenicol; Chloramphenicol 3-Glucuronide; Choline; Cholate; Citrate; Chloride; Celecoxib; Carboxycelecoxib; Carboxycelecoxib Glucuronide; Celecoxib Glucuronide; Clopidogrel Carboxylic Acid; Clopidogrel Acyl-Beta-D-Glucuronide; Carbon dioxide; Co2+; L-Carnitine; cerivastatin-M1; cerivastatin-M23; cytosine; crotonobetaine; Cu2+; cerivastatin-M1-glucuronide; cerivastatin-M23-glucuronide; Cyanate; Cytidine; Clonazepam; Deaminated Amiodarone (M5); Deaminated Amiodarone Glucuronide (M14); 2-deoxyadenosine; Diclofenac; Diclofenac Acyl Glucuronide; deoxycholic acid; Deoxycytidine; Di-N-Desethylamiodarone (DDEA); Di-N-Desethylamiodarone Glucuronide Conjugate (DDEA_Glc); Desmethylastemizole; Desmethylastemozole Glucuronide; Gemcitabine; 2,2-Difluorodeoxyuridine; glycochenodeoxycholate; Deoxyguanosine; 5,6-Dihydro-5-fluorouracil; 2,3-dihydroxicinnamic acid; 3-(2,3-Dihydroxyphenyl)propanoate; Digoxin; Digoxin 16-Glucuronide; Deoxyinosine; Deleobuvir; Deleobuvir Glucuronide; Dimethylamine; Dimethyl sulfide; Dimethyl sulfoxide; 5-O-Desmethyl Donepezil; 6-O-Desmethyldonepezil; Donepezil Metabolite M11; Donepezil Metabolite M12; Donepezil Metabolite M13; Donepezil Metabolite M14; Donepezil Metabolite M9; Etravarine Dihydroxylated (M4, M5, M6); Etravarine Dihydroxylated Glucuronide; Dihydroxyvoriconazole; Dihydroxyvoriconazole Glucuronide; Dopamine; 2-deoxy-D-ribose; Deoxyuridine; Dextrorphan; Dextrorphan O-Glucuronide; Efavirenz; Efavirenz Glucuronide; Eltrombopag; Eltrombopag Glucuronide (M2); Eltrombopag M3 (Glucuronide Conjugate); Eltrombopag M4 (Glucuronide Conjugate); Estradiol c; 17beta-estradiol 3-glucosiduronic acid; Estriol c; 16-Glucuronide-estriol; Estrone cytosol; estrone 3-glucosiduronic acid; Ethanolamine; ethanesulfonate; Ethanol; Ezetimibe; Ezetimibe Glucuronide; formaldehyde; 5-Fluorocytosine; Fe2+; Fe3+; Ferrichrome; Folate; Formate; D-Fructose; D-Fructuronate; L-Fucose 1-phosphate; Fumarate; fluvastatin; fluvstatin-glucuronide; des-isopropyl-dihydro-fluvastatin-tetranor; des-isopropyl-dihydro-fluvastatin-tetranor-glucuronide; D-Glucose 6-phosphate; D-Galactose; D-Galactarate; D-Galactonate; galactitol; D-Galacturonate; D-Glucosamine; gamma-butyrobetaine; glycocholate; glucuronide-conjugate of 3-methoxy-acetaminophen; D-glucose; D-gluconate; D-glucarate(2-); D-glucuronate; L-glutamine; Galantamine; Galantamine Glucuronide; L-glutamate; Glycine; Glycyl-L-asparagine; Glycyl-L-aspartate; glycine betaine; Glycerol; Glycerol 3-phosphate; glycolate; Gly-Cys; Glycyl-L-glutamine; Glycyl-L-glutamate; Glycylleucine; Glycyl-L-methionine.
Boundary reactions, extracellular space, both ways: Glycylphenylalanine; Glycylproline; Glycyl-L-tyrosine; Gemfibrozil; Gemfibrozil 1-O-Beta-Glucuronide; Gemfibrozil M1 (4-Ring Hydroxylated Metabolite); Gemfibrozil M2 (Benzyl Alcohol Metabolite); Gemfibrozil M3 (Benzoic Acid Metabolite); M3 Glucuronide; M2 Glucuronide; M1 Glucuronide; Guanosine; glucuronide-thiomethyl-acetaminophen conjugate; proton; Hydrogen; Water; Hexadecanoate (n-C16:0); hexanesulfonate; Hg2+; L-histidine; Hesperetin; Hesperetin 3,7-Diglucuronide; Hesperetin 3-O-Glucuronide (Aglycone Of Hesperidin); Hesperetin 3-O-Sulfate; Hesperetin 3-O-Glucuronide 7-Sulfate; Hesperetin 7-O-Glucuronide (Aglycone Of Hesperidin); Hesperetin 7-O-Sulfate; Hesperetin 7-O-Glucuronide 3-Sulfate; Hypoxanthine; ibuprofen-S; ibuprofen acyl glucuronide; L-Idonate; L-isoleucine; Indomethacin; Indomethacin Glucuronide; indole-3-acetate; Indole; Inosine; Indinavir; Indanyl Glucuronide M1; Isethionic acid; Isoniazid; Isosorbide 5-Mononitrate; Isosorbide 5-Mononitrate 2-Beta-D-Glucuronide; potassium; Ketoprofen (2-(3-Benzoylphenyl)Propionic Acid); Ketoprofen Glucuronide; D-lactate; L-lactate; Lactulose; Lactose; L-leucine; Losartan-E3174/ losartan-M6; Losartan; Losartan-N1-glucuronide; Losartan-M4 (glucuronide derivative); Losartan-N2-glucuronide / Losartan-M7; L-lysine; L-malate; Maltose; Maltohexaose; maltotriose; D-Mannose; D-Mannose 6-phosphate; mannotriose (beta-1,4); Midazolam; Midazolam Glucuronide; Midazolam-Glucuronide; Melibiose; methanol; D-Methionine; L-methionine; L-methionyl-L-alanine; L-methionine-R-sulfoxide; L-Methionine Sulfoxide; magnesium; Misonidazole; Misonidazole Glucuronide; Mn2+; D-Mannitol; 3-(n-Morpholino)Propanesulfonic Acid; Menaquinone 7; Menaquinone 8; Morphine; Morphine 3-Glucuronide; Morphine 6-Glucuronide; methanesulfonate; Metronidazole; Metronidazole Beta-D-Glucuronide; Sodium; Nicotinate; Nicotinamide; Nitrosochloramphenicol; Ammonium; NMN; Nitrite; Nitrate; Nisoldipine (M5); Nisoldipine (M5) Glucuronide; Norverapamil; Norverapamil Glucuronide; Nitrazepam, Benzalin, Neozepam; O2; octadecanoate (n-C18:0); O-Desmethylepigalantamine; O-Desmethylepigalantamine Glucuronide; O-Desmethylgalantamine; O-Desmethylgalantamine Glucuronide; Etravarine Monohydroxylated (M1, M2, M3); Etravarine Monohydroxylated Glucuronide (M7); P-Hydroxyphenobarbital; Phenobarbital O-Glucuronide; Ornithine; oxalate(2-); phenylacetate; Lead; p-Cresol; L-phenylalanine; Protoheme; p-hydroxyphenylpropionic acid; 3-(3-Hydroxyphenyl)Propionate Glucuronide; Phenacetin Glucuronide; hydrogenphosphate; Pimelate; (R)-Pantothenate; Propionate; Diphosphate; Phenylpropanoate; L-proline; Probenecid; Probenecid Acyl Beta-D-Glucuronide; Prontosil; Prontosil Glucuronide; Propranolol; Propranolol Glucuronide; Paroxetine Mi; Paroxetine Mii; Paroxetine Mii Glucuronide; Paroxetine Mi Glucuronide; Putrescine; pitavastatin; pitavastatin-glucuronide; pravastatin; pravastatin glucuronide; Pyridoxamine; Pyridoxal; Pyridoxine; R406; Lactam N-Glucuronide Of R406; R529.
Boundary reactions, extracellular space, both ways: Glucuronide R529; R788 (Fostamatinib); Regorafenib; regorafenib-N-ß-glucuronide; Repaglinide; Repaglinide Acyl-Beta-D-Glucuronide; D-ribose; Riboflavin; L-Rhamnose; SKF 104557 (N-Despropyl Ropinirole); SKF 104557 Carbamyl Glucuronide; SKF 96990; SKF 96990 Glucuronide; Hydroxy Ropinirole; SKF 89124 Glucuronide; rosuvastatin; rosuvastatin-glucuronide; Salicin; Sb-611855 (Intermediate Of M3); Sb_Y (Intermediate Of M4); D-glucitol; SCH 488128; SCH 57871; SCH 57871 Glucuronide; selenate; selenite; D-serine; L-serine; Nw 1689 (N-Dealkylated Safinamide); Nw 1689 Acyl Glucuronide; Sulfathiazole; Sulfathiazole Glucuronide; Siroheme; simvastatin-acyl-glucuronide; 2-Sulfamoylacetylphenol; 2-Sulfamoylacetylphenol Glucuronide; simvastatin dihydroxy acid form; SN-38; SN38 glucuronide; sulfate; Spermidine; Sulfinpyrazone; Sulfinpyrazone Glucuronide; Sulfinpyrazone Sulfone; Sulfinpyrazone Sulfone Glucuronide; Sitagliptin; Sitagliptin M3 (Ether Glucuronide Conjugate Of A Hydroxylated Derivative); Sitagliptin M4 (N-Carbomyl Glucuronide Conjugate); Stachyose; Succinate; Sucrose; sulfoacetate; D-Tagaturonate; N-(2-Methyl-3-Chlorophenyl)-Anthranilic Acid; Taurine; taurocholate; taurochenodeoxycholate; Taurodeoxycholic acid; Troglitazone; Troglitazone Glucuronide; 5,6,7,8-Tetrahydrofolate; Thiamin; L-threonine; thiomethyl-sulphoxide-conjugate-acetaminophen; Thymidine; Tolfenamic Acid; Tolfenamic Acid 1A; Tolfenamic Acid 1B; Tolfenamic Acid 1X; Tolfenamic Acid 2; Tolfenamic Acid 2A; Tolfenamic Acid 3; Tolfenamic Acid 4; N-(2-Hydroxymethyl-3-Chlorophenyl)-Anthranilic Acid; N-(2-Hydroxymethyl-3-Chloro-4-Hydroxyphenyl)-Anthranilic Acid; N-(2-Formyl-3-Chlorophenyl) Anthranilic Acid; N-(2-Methyl-3- Chloro-4-Hydroxyphenyl)-Anthranilic Acid; Tolfenamic Acid M4A; N-(2-Methyl-3-Chloro-5-Hydroxyphenyl)-Anthranilic Acid; Tolfenamic Acid M5A; Tolfenamic Acid M5B; N-(2-Carboxy-3-Chlorophenyl)-Anthranilic Acid; N-(2-Methyl-3-Chloro-4-Metoxyphenyl)-Anthranilic Acid; Telmisartan; Telmisartan Glucuronide; trimethylamine; thiomethyl-conjugate-acetaminophen; Trimethylamine N-oxide; Tolcapone; Tolcapone N-Acetyl Amino Metabolite; Tolcapone N-Acetyl Amino Glucuronide; Tolcapone Amine Derivative; Tolcapone Amine Glucuronide; Tolcapone 3-Beta-D-Glucuronide; Tempol 1-O-Glucuronide And 4-O-Glucoside; Tempol 4-O-Glucoside; Tempol 4-O-Glucuronide; Tempol Hydroxylamine; Trehalose; L-tryptophan; thiomethyl-sulphoxide-acetaminophen-glucuronide; thiosulfate(2-); tetradecanoate (n-C14:0); L-tyrosine; uracil; Uridine; L-valine; Xanthine; xanthosine; aldehydo-D-xylose; Zinc.

Genes: EUEG_RS06085, EUEG_RS20555, EUEG_RS15640, WP_000059111.1, EUEG_RS02705, EUEG_RS02130, EUEG_RS10810, WP_001281218.1, EUEG_RS16720, WP_000072067.1, EUEG_RS02720, EUEG_RS09480, EUEG_RS22035, EUEG_RS00870, EUEG_RS01520, EUEG_RS19825, EUEG_RS02710, WP_001260358.1, WP_000918827.1, EUEG_RS21495, EUEG_RS05915, EUEG_RS06125, EUEG_RS04845, EUEG_RS13825, EUEG_RS05115, EUEG_RS01260, EUEG_RS23820, EUEG_RS08540, EUEG_RS08990, EUEG_RS01270, WP_000004454.1, EUEG_RS04880, EUEG_RS11360, EUEG_RS23565, EUEG_RS02700, EUEG_RS18135, EUEG_RS20285, EUEG_RS13435, EUEG_RS19815, EUEG_RS01515, EUEG_RS21380, EUEG_RS04675, EUEG_RS12660, EUEG_RS08215, EUEG_RS03420, EUEG_RS22805, EUEG_RS23835, EUEG_RS03425, EUEG_RS04790, EUEG_RS13420, EUEG_RS04730, EUEG_RS04720, EUEG_RS04680, EUEG_RS04800, EUEG_RS04825, EUEG_RS22110, EUEG_RS04795, EUEG_RS04835, EUEG_RS04735, EUEG_RS13425, EUEG_RS04830, EUEG_RS07185, EUEG_RS00540, EUEG_RS04755, EUEG_RS04765, EUEG_RS05320, EUEG_RS09540, EUEG_RS04745, EUEG_RS04770, EUEG_RS04775, EUEG_RS03035, EUEG_RS05315, EUEG_RS04740, EUEG_RS04725, EUEG_RS04820, EUEG_RS21385, EUEG_RS04715, EUEG_RS13430, EUEG_RS05120, EUEG_RS05920, EUEG_RS01265, EUEG_RS08525, EUEG_RS04805, EUEG_RS04780, EUEG_RS04810, EUEG_RS04750, EUEG_RS22795, EUEG_RS13440, EUEG_RS04465, EUEG_RS04785, EUEG_RS18325, EUEG_RS12605, EUEG_RS03030, EUEG_RS04760, EUEG_RS23825, EUEG_RS05420, EUEG_RS22015, EUEG_RS04710, EUEG_RS16770, EUEG_RS01250, EUEG_RS08725, EUEG_RS01255, EUEG_RS05910, WP_000437371.1, EUEG_RS08535, EUEG_RS04840, EUEG_RS10150, EUEG_RS05965, EUEG_RS05400, WP_001031057.1, WP_000239730.1, EUEG_RS02695